Linoleic acid metabolism in Cyanothece sp. (strain PCC 7822)
Subsystem of Path2Models BMID000000140471, a genome-scale metabolic model of Cyanothece sp. (strain PCC 7822). It holds 1 reaction and 8 genes.
The model assigns no subsystems; reactions are grouped by the KEGG pathway of their KEGG reaction, so a group may be only a fragment of its pathway. Arrows are two-way because the pipeline did not curate directions.

reaction | equation | compartment | EC | gene rule | PMID
Linoleoyl-CoA,hydrogen-donor:oxygen oxidoreductase | 2 H2O + gamma-linolenate + an oxidized electron acceptor <=> AH2 + linoleate + dioxygen | intracellular | 1.14.19.-, 1.14.19.3 | MetaCyc_GJAC_6084_MONOMER or MetaCyc_GJAC_635_MONOMER or MetaCyc_GJAC_636_MONOMER or MetaCyc_GJAC_1775_MONOMER or MetaCyc_GJAC_3955_MONOMER or MetaCyc_GJAC_4865_MONOMER or MetaCyc_GJAC_5156_MONOMER or MetaCyc_GJAC_5429_MONOMER | -